One subsystem of SRR9220579.asm1 (Gibbons-Lab/2021_microbiome_course_data), a genome-scale metabolic model of an organism or community that the file does not name: 3 reactions and 3 genes.
The model file names no subsystems; reactions are grouped by the subsystem or pathway that their identifiers have in BiGG, VMH, KEGG or MetaCyc, so a group may be only a fragment of its pathway.

1. Amidase, EC 3.5.1.4
   Acetamide + H2O => Acetate + Ammonium  (cytosol)
   Genes: k141_1700_4

2. Choline dehydrogenase, EC 1.1.1.1
   Choline + NAD+ => Betaine aldehyde + H+ + NADH  (cytosol)
   Genes: k141_71_13 or k141_944_11

3. NH4OH dissociation
   H+ + Ammonium hydroxide <=> H2O + Ammonium  (cytosol)

Genes: k141_1700_4, k141_71_13, k141_944_11

Subsystem: Other Amino Acid Metabolism